Valine, leucine and isoleucine degradation in an organism or community that the file does not name
Subsystem of bin40.fa_assembly.RAST.mdl (vicru93/Community-scale-metabolic-modelling-in-AD), a genome-scale metabolic model of an organism or community that the file does not name. It holds 12 reactions and 9 genes.
The model file names no subsystems; reactions are grouped by the subsystem or pathway that their identifiers have in BiGG, VMH, KEGG or MetaCyc, so a group may be only a fragment of its pathway.

- 2-Oxoglutarate + L-Isoleucine <=> L-Glutamate + 3MOP in the cytosol. L-Isoleucine:2-oxoglutarate aminotransferase (EC 2.6.1.42), encoded by bin40.fa_assembly.RAST.CDS.3170 and bin40.fa_assembly.RAST.CDS.3170_mRNA.
- 2-Oxoglutarate + L-Valine <=> L-Glutamate + 3-Methyl-2-oxobutanoate in the cytosol. L-Valine:2-oxoglutarate aminotransferase (EC 2.6.1.42, 2.6.1.6), encoded by bin40.fa_assembly.RAST.CDS.3170 and bin40.fa_assembly.RAST.CDS.3170_mRNA.
- 2-Oxoglutarate + L-Leucine <=> L-Glutamate + 4MOP in the cytosol. L-Leucine:2-oxoglutarate aminotransferase (EC 2.6.1.42, 2.6.1.67, 2.6.1.6), encoded by bin40.fa_assembly.RAST.CDS.3170 and bin40.fa_assembly.RAST.CDS.3170_mRNA.
- TPP + H+ + 4MOP => CO2 + 3-Methyl-1-hydroxybutyl-TPP in the cytosol. rxn07432 (EC 1.2.4.4), encoded by bin40.fa_assembly.RAST.CDS.2769.
- Lipoamide + 3-Methyl-1-hydroxybutyl-TPP <=> TPP + S-(3-Methylbutanoyl)-dihydrolipoamide-E in the cytosol. rxn07433 (EC 1.2.4.4), encoded by bin40.fa_assembly.RAST.CDS.2769.
- Lipoamide + 2-Methyl-1-hydroxypropyl-TPP <=> TPP + S-(2-Methylpropionyl)-dihydrolipoamide in the cytosol. rxn07431 (EC 1.2.4.4), encoded by bin40.fa_assembly.RAST.CDS.2769.
- TPP + H+ + 3MOP => CO2 + 2-Methyl-1-hydroxybutyl-TPP in the cytosol. rxn07434 (EC 1.2.4.4), encoded by bin40.fa_assembly.RAST.CDS.2769.
- Lipoamide + 2-Methyl-1-hydroxybutyl-TPP <=> TPP + S-(2-Methylbutanoyl)-dihydrolipoamide-E in the cytosol. rxn07435 (EC 1.2.4.4), encoded by bin40.fa_assembly.RAST.CDS.2769.
- TPP + H+ + 3-Methyl-2-oxobutanoate => CO2 + 2-Methyl-1-hydroxypropyl-TPP in the cytosol. rxn07430 (EC 1.2.4.4), encoded by bin40.fa_assembly.RAST.CDS.2769.
- Succinyl-CoA => L-methylmalonyl-CoA in the cytosol. (R)-Methylmalonyl-CoA CoA-carbonylmutase (EC 5.4.99.2), encoded by bin40.fa_assembly.RAST.CDS.1436_mRNA and bin40.fa_assembly.RAST.CDS.1436.
- ATP + H2CO3 + Dimethylacryloyl-CoA => ADP + Phosphate + H+ + 3-Methylglutaconyl-CoA in the cytosol. 3-Methylcrotonoyl-CoA:carbon-dioxide ligase (ADP-forming) (EC 6.4.1.4), encoded by bin40.fa_assembly.RAST.CDS.1643_mRNA and bin40.fa_assembly.RAST.CDS.1643.
- Acetyl-CoA + Propionyl-CoA <=> CoA + 2-Methylacetoacetyl-CoA in the cytosol. acetyl-CoA:propanoyl-CoA 2-C-acetyltransferase (EC 2.3.1.16, 2.3.1.9), encoded by bin40.fa_assembly.RAST.CDS.2557 and bin40.fa_assembly.RAST.CDS.2557_mRNA.

Genes: bin40.fa_assembly.RAST.CDS.2769, bin40.fa_assembly.RAST.CDS.3170, bin40.fa_assembly.RAST.CDS.3170_mRNA, bin40.fa_assembly.RAST.CDS.1436_mRNA, bin40.fa_assembly.RAST.CDS.1436, bin40.fa_assembly.RAST.CDS.1643_mRNA, bin40.fa_assembly.RAST.CDS.1643, bin40.fa_assembly.RAST.CDS.2557, bin40.fa_assembly.RAST.CDS.2557_mRNA